Carbon metabolism - Flavobacterium humidisoli
KEGG pathway fhu01200
Organism: Flavobacterium humidisoli (Prokaryotes > Bacteria > Bacteroidota > Flavobacterium)
Genes are placed on KEGG's reference pathway by orthology. The organism may not use every step.
Class: Pathway map

Carbon metabolism is the most basic aspect of life. This map presents an overall view of central carbon metabolism, where the number of carbons is shown for each compound denoted by a circle, excluding a cofactor (CoA, CoM, THF, or THMPT) that is replaced by an asterisk. The map contains carbon utilization pathways of glycolysis (map00010), pentose phosphate pathway (map00030), and citrate cycle (map00020), and six known carbon fixation pathways (map00710 and map00720) as well as some pathways of methane metabolism (map00680). The six carbon fixation pathways are: (1) reductive pentose phosphate cycle (Calvin cycle) in plants and cyanobacteria that perform oxygenic photosynthesis, (2) reductive citrate cycle in photosynthetic green sulfur bacteria and some chemolithoautotrophs, (3) 3-hydroxypropionate bi-cycle in photosynthetic green nonsulfur bacteria, two variants of 4-hydroxybutyrate pathways in Crenarchaeota called (4) hydroxypropionate-hydroxybutyrate cycle and (5) dicarboxylate-hydroxybutyrate cycle, and (6) reductive acetyl-CoA pathway in methanogenic bacteria.

## Pentose phosphate pathway (Pentose phosphate cycle) (module M00004, complete in this genome)
Step 1: beta-D-Glucose 6-phosphate => D-Glucono-1,5-lactone 6-phosphate. beta-D-Glucose 6-phosphate + NADP+ <=> D-Glucono-1,5-lactone 6-phosphate + NADPH + H+ (R02736, EC 1.1.1.363, 1.1.1.49). Catalysed by glucose-6-phosphate 1-dehydrogenase: zwf (M0M44_16040). Alternatively: beta-D-Glucose 6-phosphate + NAD+ <=> D-Glucono-1,5-lactone 6-phosphate + NADH + H+ (R10907, EC 1.1.1.363). Catalysed by glucose-6-phosphate 1-dehydrogenase: zwf.
Step 2: D-Glucono-1,5-lactone 6-phosphate => 6-Phospho-D-gluconate. D-Glucono-1,5-lactone 6-phosphate + H2O <=> 6-Phospho-D-gluconate (R02035, EC 3.1.1.31). Catalysed by 6-phosphogluconolactonase: pgl (M0M44_16035); 6-phosphogluconolactonase: M0M44_13700, M0M44_21820.
Step 3: 6-Phospho-D-gluconate => D-Ribulose 5-phosphate. 6-Phospho-D-gluconate + NADP+ <=> D-Ribulose 5-phosphate + CO2 + NADPH + H+ (R01528, EC 1.1.1.44). Catalysed by 6-phosphogluconate dehydrogenase: gndA (M0M44_16045). Alternatively: 6-Phospho-D-gluconate + NAD+ <=> D-Ribulose 5-phosphate + CO2 + NADH + H+ (R10221, EC 1.1.1.343). Catalysed by 6-phosphogluconate dehydrogenase: gndA.
Step 4: D-Ribulose 5-phosphate <=> D-Xylulose 5-phosphate (R01529, EC 5.1.3.1). Catalysed by ribulose-phosphate 3-epimerase: rpe (M0M44_07410).
Step 5: From the product of step 3: D-Ribulose 5-phosphate <=> D-Ribose 5-phosphate. D-Ribose 5-phosphate <=> D-Ribulose 5-phosphate (R01056, EC 5.3.1.6). Catalysed by ribose 5-phosphate isomerase B: rpiB (M0M44_05260).
Step 6: D-Ribose 5-phosphate + D-Xylulose 5-phosphate <=> Sedoheptulose 7-phosphate + D-Glyceraldehyde 3-phosphate. Sedoheptulose 7-phosphate + D-Glyceraldehyde 3-phosphate <=> D-Ribose 5-phosphate + D-Xylulose 5-phosphate (R01641, EC 2.2.1.1). Catalysed by transketolase: M0M44_00245, M0M44_00250.
Step 7: Sedoheptulose 7-phosphate + D-Glyceraldehyde 3-phosphate <=> D-Erythrose 4-phosphate + D-Fructose 6-phosphate (R08575, EC 2.2.1.2). Catalysed by transaldolase: fsa (M0M44_10420), fsa (M0M44_21145).
Step 8: D-Erythrose 4-phosphate + D-Xylulose 5-phosphate <=> D-Fructose 6-phosphate + D-Glyceraldehyde 3-phosphate. D-Fructose 6-phosphate + D-Glyceraldehyde 3-phosphate <=> D-Erythrose 4-phosphate + D-Xylulose 5-phosphate (R01067, EC 2.2.1.1). Catalysed by transketolase: M0M44_00245, M0M44_00250.
Step 9: D-Fructose 6-phosphate <=> alpha-D-Glucose 6-phosphate. alpha-D-Glucose 6-phosphate <=> D-Fructose 6-phosphate (R13199, EC 5.3.1.9). Catalysed by glucose-6-phosphate isomerase: pgi (M0M44_03945).
Step 10: alpha-D-Glucose 6-phosphate <=> beta-D-Glucose 6-phosphate (R02739, EC 5.3.1.9). Catalysed by glucose-6-phosphate isomerase: pgi.

## Citrate cycle (TCA cycle, Krebs cycle) (module M00009, complete in this genome)
Step 1: Acetyl-CoA + Oxaloacetate <=> Citrate. Citrate + CoA <=> Acetyl-CoA + H2O + Oxaloacetate (R00351, EC 2.3.3.1). Catalysed by citrate synthase: M0M44_01815.
Step 2: Citrate => Isocitrate. Citrate <=> cis-Aconitate + H2O (R01325, EC 4.2.1.3). Catalysed by aconitate hydratase: M0M44_10160; aconitate hydratase 2 / 2-methylisocitrate dehydratase: M0M44_10155. Then: Isocitrate <=> cis-Aconitate + H2O (R01900, EC 4.2.1.3). Catalysed by aconitate hydratase: M0M44_10160; aconitate hydratase 2 / 2-methylisocitrate dehydratase: M0M44_10155. Alternatively: Citrate <=> Isocitrate (R01324, EC 4.2.1.3). Catalysed by aconitate hydratase: M0M44_10160; aconitate hydratase 2 / 2-methylisocitrate dehydratase: M0M44_10155.
Step 3: Isocitrate => 2-Oxoglutarate. Isocitrate + NADP+ <=> Oxalosuccinate + NADPH + H+ (R01899, EC 1.1.1.42). Catalysed by isocitrate dehydrogenase: M0M44_12410. Then: Oxalosuccinate <=> 2-Oxoglutarate + CO2 (R00268, EC 1.1.1.42). Catalysed by isocitrate dehydrogenase: M0M44_12410. Alternatively: Isocitrate + NADP+ <=> 2-Oxoglutarate + CO2 + NADPH + H+ (R00267, EC 1.1.1.42). Catalysed by isocitrate dehydrogenase: M0M44_12410.
Step 4: 2-Oxoglutarate + Enzyme N6-(lipoyl)lysine => [Dihydrolipoyllysine-residue succinyltransferase] S-succinyldihydrolipoyllysine. 2-Oxoglutarate + Thiamin diphosphate <=> 3-Carboxy-1-hydroxypropyl-ThPP + CO2 (R00621, EC 1.2.4.2). Catalysed by 2-oxoglutarate dehydrogenase E1 component: M0M44_06475. Then: 3-Carboxy-1-hydroxypropyl-ThPP + Enzyme N6-(lipoyl)lysine <=> [Dihydrolipoyllysine-residue succinyltransferase] S-succinyldihydrolipoyllysine + Thiamin diphosphate (R03316, EC 1.2.4.2). Catalysed by 2-oxoglutarate dehydrogenase E1 component: M0M44_06475. Alternatively: 2-Oxoglutarate + Enzyme N6-(lipoyl)lysine <=> [Dihydrolipoyllysine-residue succinyltransferase] S-succinyldihydrolipoyllysine + CO2 (R01700, EC 1.2.4.2). Catalysed by 2-oxoglutarate dehydrogenase E1 component: M0M44_06475.
Step 5: [Dihydrolipoyllysine-residue succinyltransferase] S-succinyldihydrolipoyllysine => Succinyl-CoA + Enzyme N6-(dihydrolipoyl)lysine. Succinyl-CoA + Enzyme N6-(dihydrolipoyl)lysine <=> CoA + [Dihydrolipoyllysine-residue succinyltransferase] S-succinyldihydrolipoyllysine (R02570, EC 2.3.1.61). Catalysed by 2-oxoglutarate dehydrogenase E2 component (dihydrolipoamide succinyltransferase): odhB (M0M44_06465), M0M44_23405.
Step 6: Enzyme N6-(dihydrolipoyl)lysine => Enzyme N6-(lipoyl)lysine. Enzyme N6-(dihydrolipoyl)lysine + NAD+ <=> Enzyme N6-(lipoyl)lysine + NADH + H+ (R07618, EC 1.8.1.4). Catalysed by dihydrolipoyl dehydrogenase: lpdA (M0M44_12180), lpdA (M0M44_21715).
Step 7: Succinyl-CoA <=> Succinate. ATP + Succinate + CoA <=> ADP + Orthophosphate + Succinyl-CoA (R00405, EC 6.2.1.5). Catalysed by succinyl-CoA synthetase alpha subunit: sucD (M0M44_17120); succinyl-CoA synthetase beta subunit: sucC (M0M44_12315).
Step 8: Succinate <=> Fumarate. Quinone + Succinate <=> Hydroquinone + Fumarate (R02164, EC 1.3.5.1). Catalysed by succinate dehydrogenase flavoprotein subunit: M0M44_03640, M0M44_15630; succinate dehydrogenase iron-sulfur subunit: M0M44_03635, M0M44_15625; succinate dehydrogenase cytochrome b subunit: M0M44_03645.
Step 9: Fumarate <=> (S)-Malate. (S)-Malate <=> Fumarate + H2O (R01082, EC 4.2.1.2). Catalysed by fumarate hydratase, class I: M0M44_04665; fumarate hydratase, class II: fumC (M0M44_22275).
Step 10: (S)-Malate => Oxaloacetate. (S)-Malate + NAD+ <=> Oxaloacetate + NADH + H+ (R00342, EC 1.1.1.37). Catalysed by malate dehydrogenase: mdh (M0M44_12775). Alternatively: (S)-Malate + Quinone <=> Oxaloacetate + Hydroquinone (R00361, EC 1.1.5.4). Catalysed by malate dehydrogenase (quinone): M0M44_14170.

## Glycolysis, core module involving three-carbon compounds (module M00002, complete in this genome)
Step 1: Glycerone phosphate <=> D-Glyceraldehyde 3-phosphate. D-Glyceraldehyde 3-phosphate <=> Glycerone phosphate (R01015, EC 5.3.1.1). Catalysed by triosephosphate isomerase (TIM): tpiA (M0M44_14820).
Step 2: D-Glyceraldehyde 3-phosphate <=> 3-Phospho-D-glyceroyl phosphate. D-Glyceraldehyde 3-phosphate + Orthophosphate + NAD+ <=> 3-Phospho-D-glyceroyl phosphate + NADH + H+ (R01061, EC 1.2.1.12). Catalysed by glyceraldehyde 3-phosphate dehydrogenase (phosphorylating): M0M44_00080, gap (M0M44_01135), gap (M0M44_21270).
Step 3: 3-Phospho-D-glyceroyl phosphate <=> 3-Phospho-D-glycerate. ATP + 3-Phospho-D-glycerate <=> ADP + 3-Phospho-D-glyceroyl phosphate (R01512, EC 2.7.2.3). Catalysed by phosphoglycerate kinase: M0M44_05055.
Step 4: 3-Phospho-D-glycerate <=> 2-Phospho-D-glycerate. 2-Phospho-D-glycerate <=> 3-Phospho-D-glycerate (R01518, EC 5.4.2.12). Catalysed by 2,3-bisphosphoglycerate-independent phosphoglycerate mutase: gpmI (M0M44_09100).
Step 5: 2-Phospho-D-glycerate <=> Phosphoenolpyruvate. 2-Phospho-D-glycerate <=> Phosphoenolpyruvate + H2O (R00658, EC 4.2.1.11). Catalysed by enolase 1/2/3: eno (M0M44_01820).
Step 6: Phosphoenolpyruvate => Pyruvate. ATP + Pyruvate <=> ADP + Phosphoenolpyruvate (R00200, EC 2.7.1.40). Catalysed by pyruvate kinase: pyk (M0M44_05955).

## Glyoxylate cycle (module M00012, complete in this genome)
Step 1: Acetyl-CoA + Oxaloacetate <=> Citrate. Reaction R00351 (M0M44_01815), as in step 1 of module M00009.
Step 2: Citrate => cis-Aconitate. Reaction R01325 (M0M44_10160, M0M44_10155), as in step 2 of module M00009.
Step 3: cis-Aconitate => Isocitrate. Reaction R01900 (M0M44_10160, M0M44_10155), as in step 2 of module M00009.
Step 4: Isocitrate => Glyoxylate. Isocitrate <=> Succinate + Glyoxylate (R00479, EC 4.1.3.1). Catalysed by isocitrate/methylisocitrate lyase: aceA (M0M44_08995).
Step 5: Acetyl-CoA + Glyoxylate <=> (S)-Malate. (S)-Malate + CoA <=> Acetyl-CoA + H2O + Glyoxylate (R00472, EC 2.3.3.9). Catalysed by malate synthase: aceB (M0M44_08990).
Step 6: (S)-Malate <=> Oxaloacetate. Reaction R00342 (mdh), as in step 10 of module M00009.

## Glycine cleavage system (module M00621, complete in this genome)
Step 1: Glycine + Lipoylprotein <=> [Protein]-S8-aminomethyldihydrolipoyllysine + CO2 (R03425, EC 1.4.4.2). Catalysed by glycine cleavage system P protein (glycine dehydrogenase): gcvP (M0M44_02170).
Step 2: [Protein]-S8-aminomethyldihydrolipoyllysine + Tetrahydrofolate <=> Dihydrolipoylprotein + 5,10-Methylenetetrahydrofolate + Ammonia (R04125, EC 2.1.2.10). Catalysed by glycine cleavage system T protein (aminomethyltransferase): gcvT (M0M44_14340).
Step 3: Dihydrolipoylprotein => Lipoylprotein. Dihydrolipoylprotein + NAD+ <=> Lipoylprotein + NADH + H+ (R03815, EC 1.8.1.4). Catalysed by dihydrolipoyl dehydrogenase: lpdA.
Step 4: From the substrate of step 2: Glycine + Tetrahydrofolate => Ammonia + 5,10-Methylenetetrahydrofolate. Glycine + Tetrahydrofolate + NAD+ <=> 5,10-Methylenetetrahydrofolate + Ammonia + CO2 + NADH + H+ (R01221, EC 1.4.1.27). Catalysed by glycine cleavage system P protein (glycine dehydrogenase): gcvP; dihydrolipoyl dehydrogenase: lpdA; glycine cleavage system T protein (aminomethyltransferase): gcvT; glycine cleavage system H protein: gcvH (M0M44_08535).

## Serine biosynthesis, glycerate-3P => serine (module M00020, complete in this genome)
Step 1: 3-Phospho-D-glycerate => 3-Phosphonooxypyruvate. 3-Phospho-D-glycerate + NAD+ <=> 3-Phosphonooxypyruvate + NADH + H+ (R01513, EC 1.1.1.95). Catalysed by D-3-phosphoglycerate dehydrogenase / 2-oxoglutarate reductase: M0M44_04435, M0M44_13755.
Step 2: 3-Phosphonooxypyruvate => O-Phospho-L-serine. O-Phospho-L-serine + 2-Oxoglutarate <=> 3-Phosphonooxypyruvate + L-Glutamate (R04173, EC 2.6.1.52). Catalysed by phosphoserine aminotransferase: serC (M0M44_13760).
Step 3: O-Phospho-L-serine => L-Serine. O-Phospho-L-serine + H2O <=> L-Serine + Orthophosphate (R00582, EC 3.1.3.3). Catalysed by phosphoserine phosphatase: serB (M0M44_08820).

## Phosphate acetyltransferase-acetate kinase pathway, acetyl-CoA => acetate (module M00579, complete in this genome)
Step 1: Acetyl-CoA <=> Acetyl phosphate. Acetyl-CoA + Orthophosphate <=> CoA + Acetyl phosphate (R00230, EC 2.3.1.8). Catalysed by phosphate acetyltransferase: pta (M0M44_14700).
Step 2: Acetyl phosphate <=> Acetate. ATP + Acetate <=> ADP + Acetyl phosphate (R00315, EC 2.7.2.1). Catalysed by acetate kinase: M0M44_14705.

## Reductive pentose phosphate cycle (Calvin cycle) (module M00165, partly present)
Step 1: CO2 + D-Ribulose 1,5-bisphosphate => 3-Phospho-D-glycerate. Reaction R00024. No gene is listed for this step.
Step 2: 3-Phospho-D-glycerate <=> 3-Phospho-D-glyceroyl phosphate. Reaction R01512 (M0M44_05055), as in step 3 of module M00002.
Step 3: 3-Phospho-D-glyceroyl phosphate <=> D-Glyceraldehyde 3-phosphate. Reaction R01061 (M0M44_00080, gap), as in step 2 of module M00002.
Step 4: D-Glyceraldehyde 3-phosphate <=> Glycerone phosphate. Reaction R01015 (tpiA), as in step 1 of module M00002.
Step 5: D-Glyceraldehyde 3-phosphate + Glycerone phosphate <=> D-Fructose 1,6-bisphosphate. D-Fructose 1,6-bisphosphate <=> Glycerone phosphate + D-Glyceraldehyde 3-phosphate (R01068, EC 4.1.2.13). Catalysed by fructose-bisphosphate aldolase, class I: M0M44_04945; fructose-bisphosphate aldolase, class II: fbaA (M0M44_07545).
Step 6: D-Fructose 1,6-bisphosphate => D-Fructose 6-phosphate. D-Fructose 1,6-bisphosphate + H2O <=> D-Fructose 6-phosphate + Orthophosphate (R00762, EC 3.1.3.11). Catalysed by fructose-1,6-bisphosphatase I: fbp (M0M44_03000).
Step 7: D-Fructose 6-phosphate + D-Glyceraldehyde 3-phosphate <=> D-Erythrose 4-phosphate + D-Xylulose 5-phosphate. Reaction R01067 (M0M44_00245, M0M44_00250), as in step 8 of module M00004.
Step 8: D-Erythrose 4-phosphate + Glycerone phosphate => Sedoheptulose 1,7-bisphosphate. Sedoheptulose 1,7-bisphosphate <=> Glycerone phosphate + D-Erythrose 4-phosphate (R01829, EC 4.1.2.13). Catalysed by fructose-bisphosphate aldolase, class I: M0M44_04945; fructose-bisphosphate aldolase, class II: fbaA.
Step 9: From the product of step 7: D-Erythrose 4-phosphate + D-Fructose 6-phosphate <=> Sedoheptulose 7-phosphate + D-Glyceraldehyde 3-phosphate. Reaction R08575 (fsa), as in step 7 of module M00004.
Step 10: From the product of step 8: Sedoheptulose 1,7-bisphosphate => Sedoheptulose 7-phosphate. Reaction R01845. No gene is listed for this step.
Step 11: Sedoheptulose 7-phosphate + D-Glyceraldehyde 3-phosphate <=> D-Ribose 5-phosphate + D-Xylulose 5-phosphate. Reaction R01641 (M0M44_00245, M0M44_00250), as in step 6 of module M00004.
Step 12: D-Ribose 5-phosphate <=> D-Ribulose 5-phosphate. Reaction R01056 (rpiB), as in step 5 of module M00004.
Step 13: From the product of step 11: D-Xylulose 5-phosphate <=> D-Ribulose 5-phosphate. Reaction R01529 (rpe), as in step 4 of module M00004.
Step 14: D-Ribulose 5-phosphate => D-Ribulose 1,5-bisphosphate. Reaction R01523. No gene is listed for this step.

## Semi-phosphorylative Entner-Doudoroff pathway, gluconate => glycerate-3P (module M00308, partly present)
Step 1: D-Gluconic acid => 2-Dehydro-3-deoxy-D-gluconate. Reaction R01538. No gene is listed for this step.
Step 2: 2-Dehydro-3-deoxy-D-gluconate => 2-Dehydro-3-deoxy-6-phospho-D-gluconate. ATP + 2-Dehydro-3-deoxy-D-gluconate <=> ADP + 2-Dehydro-3-deoxy-6-phospho-D-gluconate (R01541, EC 2.7.1.45). Catalysed by 2-dehydro-3-deoxygluconokinase: M0M44_20020.
Step 3: 2-Dehydro-3-deoxy-6-phospho-D-gluconate <=> D-Glyceraldehyde 3-phosphate + Pyruvate (R05605, EC 4.1.2.14). Catalysed by 2-dehydro-3-deoxyphosphogluconate aldolase / (4S)-4-hydroxy-2-oxoglutarate aldolase: M0M44_19765, M0M44_20015.
Step 4: D-Glyceraldehyde 3-phosphate <=> 3-Phospho-D-glyceroyl phosphate. Reaction R01061 (M0M44_00080, gap), as in step 2 of module M00002.
Step 5: 3-Phospho-D-glyceroyl phosphate <=> 3-Phospho-D-glycerate. Reaction R01512 (M0M44_05055), as in step 3 of module M00002.

## C4-dicarboxylic acid cycle, phosphoenolpyruvate carboxykinase type (module M00170, partly present)
Step 1: Phosphoenolpyruvate => Oxaloacetate. Orthophosphate + Oxaloacetate <=> H2O + Phosphoenolpyruvate + CO2 (R00345, EC 4.1.1.31). Catalysed by phosphoenolpyruvate carboxylase: M0M44_17620.
Step 2: Oxaloacetate <=> L-Aspartate. Reaction R00355. No gene is listed for this step.
Step 3: L-Aspartate <=> Oxaloacetate. Reaction R00355. No gene is listed for this step.
Step 4: Oxaloacetate => Phosphoenolpyruvate. ATP + Oxaloacetate <=> ADP + Phosphoenolpyruvate + CO2 (R00341, EC 4.1.1.49). Catalysed by phosphoenolpyruvate carboxykinase (ATP): pckA (M0M44_07070).

## Propanoyl-CoA metabolism, propanoyl-CoA => succinyl-CoA (module M00741, partly present)
Step 1: Propanoyl-CoA => (S)-Methylmalonyl-CoA. Reaction R01859. No gene is listed for this step.
Step 2: (S)-Methylmalonyl-CoA => (R)-Methylmalonyl-CoA. (R)-Methylmalonyl-CoA <=> (S)-Methylmalonyl-CoA (R02765, EC 5.1.99.1). Catalysed by methylmalonyl-CoA/ethylmalonyl-CoA epimerase: mce (M0M44_03580).
Step 3: (R)-Methylmalonyl-CoA <=> Succinyl-CoA (R00833, EC 5.4.99.2). Catalysed by methylmalonyl-CoA mutase: M0M44_00045, scpA (M0M44_00050).

## Further reactions
  Acetyl-CoA => Malonyl-CoA. ATP + Acetyl-CoA + HCO3- <=> ADP + Orthophosphate + Malonyl-CoA (R00742, EC 6.4.1.2). Catalysed by acetyl-CoA carboxylase, biotin carboxylase subunit: accC (M0M44_03425); acetyl-CoA carboxylase carboxyl transferase subunit alpha: M0M44_00220; acetyl-CoA carboxylase carboxyl transferase subunit beta: accD (M0M44_07540); acetyl-CoA carboxylase biotin carboxyl carrier protein: accB (M0M44_03430).
  Crotonoyl-CoA <=> (S)-3-Hydroxybutanoyl-CoA. (S)-3-Hydroxybutanoyl-CoA <=> Crotonoyl-CoA + H2O (R03026, EC 4.2.1.150). Catalysed by short-chain-enoyl-CoA hydratase: M0M44_04875.
  (S)-3-Hydroxybutanoyl-CoA <=> Acetoacetyl-CoA. (S)-3-Hydroxybutanoyl-CoA + NAD+ <=> Acetoacetyl-CoA + NADH + H+ (R01975, EC 1.1.1.35). Catalysed by 3-hydroxyacyl-CoA dehydrogenase: M0M44_22105.
  Acetoacetyl-CoA <=> Acetyl-CoA. 2 Acetyl-CoA <=> CoA + Acetoacetyl-CoA (R00238, EC 2.3.1.9). Catalysed by acetyl-CoA C-acetyltransferase: M0M44_15635, M0M44_21400.
  Pyruvate => Phosphoenolpyruvate. ATP + Pyruvate + H2O <=> AMP + Phosphoenolpyruvate + Orthophosphate (R00199, EC 2.7.9.2). Catalysed by pyruvate, water dikinase: ppsA (M0M44_16815).
  (2S)-Ethylmalonyl-CoA <=> (2R)-Ethylmalonyl-CoA (R09979, EC 5.1.99.1). Catalysed by methylmalonyl-CoA/ethylmalonyl-CoA epimerase: mce.
  D-Fructose 6-phosphate => D-Fructose 1,6-bisphosphate. ATP + D-Fructose 6-phosphate <=> ADP + D-Fructose 1,6-bisphosphate (R00756, EC 2.7.1.11). Catalysed by 6-phosphofructokinase 1: pfkA (M0M44_21275).
  Hydrogen peroxide => Oxygen. 2 Hydrogen peroxide <=> Oxygen + 2 H2O (R00009, EC 1.11.1.6). Catalysed by catalase: M0M44_13020, M0M44_22485.
  Glycine => L-Serine. 5,10-Methylenetetrahydrofolate + Glycine + H2O <=> Tetrahydrofolate + L-Serine (R00945, EC 2.1.2.1). Catalysed by glycine hydroxymethyltransferase: M0M44_15280.
  Acetate => Acetyl-CoA. ATP + Acetate + CoA <=> AMP + Diphosphate + Acetyl-CoA (R00235, EC 6.2.1.1). Catalysed by acetyl-CoA synthetase: acs (M0M44_17300).
  10-Formyltetrahydrofolate => 5,10-Methenyltetrahydrofolate. 5,10-Methenyltetrahydrofolate + H2O <=> 10-Formyltetrahydrofolate + H+ (R01655, EC 3.5.4.9). Catalysed by methylenetetrahydrofolate dehydrogenase (NADP+) / methenyltetrahydrofolate cyclohydrolase: M0M44_01215.
  5,10-Methenyltetrahydrofolate => 5,10-Methylenetetrahydrofolate. 5,10-Methylenetetrahydrofolate + NADP+ <=> 5,10-Methenyltetrahydrofolate + NADPH (R01220, EC 1.5.1.5). Catalysed by methylenetetrahydrofolate dehydrogenase (NADP+) / methenyltetrahydrofolate cyclohydrolase: M0M44_01215.
  5,10-Methylenetetrahydrofolate => 5-Methyltetrahydrofolate. 5-Methyltetrahydrofolate + NAD+ <=> 5,10-Methylenetetrahydrofolate + NADH + H+ (R07168, EC 1.5.1.54). Catalysed by methylenetetrahydrofolate reductase (NADH): metF (M0M44_07770).
  Propanoyl-CoA => Propenoyl-CoA. Propanoyl-CoA + Oxygen <=> Propenoyl-CoA + Hydrogen peroxide (R12356, EC 1.3.3.6). Catalysed by acyl-CoA oxidase: M0M44_15345.
  (S)-Malate <=> Pyruvate + CO2. (S)-Malate + NADP+ <=> Pyruvate + CO2 + NADPH + H+ (R00216, EC 1.1.1.40). Catalysed by malate dehydrogenase (oxaloacetate-decarboxylating)(NADP+): M0M44_08520.
  L-Serine => O-Acetyl-L-serine. L-Serine + Acetyl-CoA <=> O-Acetyl-L-serine + CoA (R00586, EC 2.3.1.30). Catalysed by serine O-acetyltransferase: M0M44_14075, M0M44_17500.
  D-Ribose 5-phosphate <=> 5-Phospho-alpha-D-ribose 1-diphosphate. ATP + D-Ribose 5-phosphate <=> AMP + 5-Phospho-alpha-D-ribose 1-diphosphate (R01049, EC 2.7.6.1). Catalysed by ribose-phosphate pyrophosphokinase: prs (M0M44_04045), M0M44_05875.
  2-Oxoglutarate <=> L-Glutamate. L-Glutamate + NADP+ + H2O <=> 2-Oxoglutarate + Ammonia + NADPH + H+ (R00248, EC 1.4.1.3). Catalysed by glutamate dehydrogenase (NAD(P)+): M0M44_20385.
  (Z)-But-2-ene-1,2,3-tricarboxylate <=> (2S,3R)-3-Hydroxybutane-1,2,3-tricarboxylate. (2S,3R)-3-Hydroxybutane-1,2,3-tricarboxylate <=> (Z)-But-2-ene-1,2,3-tricarboxylate + H2O (R04425, EC 4.2.1.99). Catalysed by aconitate hydratase 2 / 2-methylisocitrate dehydratase: M0M44_10155; aconitate hydratase A / 2-methylisocitrate dehydratase: M0M44_10160.
  Pyruvate => Acetyl-CoA. Pyruvate + CoA + NAD+ <=> Acetyl-CoA + CO2 + NADH + H+ (R00209, EC 1.2.1.104). Catalysed by pyruvate dehydrogenase E1 component subunit alpha: pdhA (M0M44_07980); pyruvate dehydrogenase E1 component subunit beta: M0M44_07605; dihydrolipoyl dehydrogenase: lpdA; pyruvate dehydrogenase E2 component (dihydrolipoyllysine-residue acetyltransferase): M0M44_07975.
  Crotonoyl-CoA => Butanoyl-CoA. Butanoyl-CoA + NAD+ <=> Crotonoyl-CoA + NADH + H+ (R01171, EC 1.3.1.44). Catalysed by enoyl-[acyl-carrier protein] reductase / trans-2-enoyl-CoA reductase (NAD+): M0M44_15015.
  Butanoyl-CoA => Crotonoyl-CoA. Butanoyl-CoA + FAD <=> FADH2 + Crotonoyl-CoA (R01175, EC 1.3.3.6). Catalysed by acyl-CoA oxidase: M0M44_15345.
  (S)-3-Hydroxybutanoyl-CoA <=> Acetoacetyl-CoA. (S)-3-Hydroxybutanoyl-CoA + NADP+ <=> Acetoacetyl-CoA + NADPH + H+ (R01976, EC 1.1.1.157). Catalysed by 3-hydroxybutyryl-CoA dehydrogenase: M0M44_15095.
  D-Glyceraldehyde 3-phosphate => 3-Phospho-D-glycerate. D-Glyceraldehyde 3-phosphate + NADP+ + H2O <=> 3-Phospho-D-glycerate + NADPH + H+ (R01058, EC 1.2.1.9). Catalysed by glyceraldehyde-3-phosphate dehydrogenase (NADP+): M0M44_22810.
  2-Oxoglutarate => Succinyl-CoA. 2-Oxoglutarate + CoA + NAD+ <=> Succinyl-CoA + CO2 + NADH + H+ (R08549, EC 1.2.1.105). Catalysed by 2-oxoglutarate dehydrogenase E1 component: M0M44_06475; dihydrolipoyl dehydrogenase: lpdA; 2-oxoglutarate dehydrogenase E2 component (dihydrolipoamide succinyltransferase): odhB, M0M44_23405.
  alpha-D-Glucose 6-phosphate <=> beta-D-Fructose 6-phosphate (R02740, EC 5.3.1.9). Catalysed by glucose-6-phosphate isomerase: pgi.
  L-Serine => Ammonia + Pyruvate. L-Serine <=> Pyruvate + Ammonia (R00220, EC 4.3.1.17, 4.3.1.19). Catalysed by L-serine dehydratase: M0M44_21880; threonine dehydratase: ilvA (M0M44_09860).
  D-Glucono-1,5-lactone => D-Gluconic acid. D-Glucono-1,5-lactone + H2O <=> D-Gluconic acid (R01519, EC 3.1.1.17). Catalysed by gluconolactonase: M0M44_20200.

## Modules complete in this genome
  Serine biosynthesis, glycerate-3P => serine (M00020)
  Citrate cycle, first carbon oxidation, oxaloacetate => 2-oxoglutarate (M00010)
  Citrate cycle, second carbon oxidation, 2-oxoglutarate => oxaloacetate (M00011)
  Glyoxylate cycle (M00012)
  Glycolysis, core module involving three-carbon compounds (M00002)
  Pentose phosphate pathway (Pentose phosphate cycle) (M00004)
  PRPP biosynthesis, ribose-5P => PRPP (M00005)
  Pentose phosphate pathway, oxidative phase, glucose-6P => ribulose-5P (M00006)
  Pentose phosphate pathway, non-oxidative phase, fructose-6P => ribose-5P (M00007)
  Citrate cycle (TCA cycle, Krebs cycle) (M00009)
  Glycine cleavage system (M00621)
  Phosphate acetyltransferase-acetate kinase pathway, acetyl-CoA => acetate (M00579)
  CAM (Crassulacean acid metabolism), dark (M00168)
  Pyruvate oxidation, pyruvate => acetyl-CoA (M00307)
